Nucleotides in Cupriavidus necator
Subsystem of Cupriavidus_necator_Comp2GPR (vttresearch/Comp2GPR), a genome-scale metabolic model of Cupriavidus necator. It holds 12 reactions and 13 genes.
The model file names no subsystems; reactions are grouped by the subsystem or pathway that their identifiers have in BiGG, VMH, KEGG or MetaCyc, so a group may be only a fragment of its pathway.

1. RXN-7913, EC 2.7.4.25
   ATP + dCMP <=> ADP + dCDP  (cytosol)
   Genes: cmk

2. CDPKIN-RXN, EC 2.7.4.6
   ATP + CDP <=> ADP + CTP  (cytosol)
   Genes: ndk

3. DUDPKIN-RXN, EC 2.7.4.6
   ATP + dUDP <=> ADP + dUTP  (cytosol)
   Genes: ndk

4. GDPKIN-RXN, EC 2.7.4.6
   ATP + GDP => ADP + GTP  (cytosol)
   Genes: ndk

5. RXN-14074, EC 2.7.4.4
   ADP + GDP => GTP + AMP  (cytosol)
   Genes: ndk

6. RXN-14228, EC 2.7.4.6
   ATP + dIDP => ADP + dITP  (cytosol)
   Genes: ndk

7. GUANYL-KIN-RXN, EC 2.7.4.8
   ATP + GMP <=> ADP + GDP  (cytosol)
   Genes: gmk

8. RXN0-384
   H2O + dATP => dAMP + H+ + diphosphate  (cytosol)
   Genes: h16_A0455

9. SULFATE-ADENYLYLTRANS-RXN, EC 2.7.7.4
   H+ + ATP + sulfate <=> diphosphate + adenosine 5'-phosphosulfate  (cytosol)
   Genes: (cysH2 and cysN2) or (cysN1 and cysD)

10. ADDALT-RXN, EC 3.5.4.4
   H+ + H2O + 2'-deoxyadenosine <=> ammonium + 2'-deoxyinosine  (cytosol)
   Genes: h16_A2722 or add or h16_B0048

11. RXN-14025, EC 3.1.3.5
   H2O + UMP <=> uridine + phosphate  (cytosol)
   Genes: h16_A3563

12. RXN-12002, EC 2.7.4.22
   ATP + UMP <=> ADP + UDP  (cytosol)
   Genes: h16_A2053 or cmk

Genes: cmk, cysH2, cysN2, cysN1, cysD, ndk, h16_A2722, add, h16_B0048, gmk, h16_A0455, h16_A3563, h16_A2053